Cardiolipin Biosynthesis CL(18:4(6Z,9Z,12Z,15Z)/16:1(9Z)/22:5(4Z,7Z,10Z,13Z,16Z)/18:2(9Z,12Z)) (SMP0219398)

Organism: Homo sapiens
Category: Metabolic

Reactions among these elements
1. Dihydroxyacetone phosphate + NADH => Glycerol 3-phosphate + NAD; enzyme: Glycerol-3-phosphate dehydrogenase [NAD(+)], cytoplasmic (GPD1)
2. Stearidonoyl-CoA + Glycerol 3-phosphate => Coenzyme A + LysoPA(18:4(6Z,9Z,12Z,15Z)/0:0); enzyme: Glycerol-3-phosphate acyltransferase (GPAM)

Proteins
Glycerol-3-phosphate dehydrogenase [NAD(+)], cytoplasmic (GPD1, P21695); 1-Acyl-sn-glycerol-3-phosphate acyltransferase epsilon (AGPAT5, Q9NUQ2); Phosphatidate cytidylyltransferase 2 (CDS2, O95674); CDP-diacylglycerol--glycerol-3-phosphate 3-phosphatidyltransferase, mitochondrial (PGS1, Q32NB8); Phosphatidylglycerophosphatase and protein-tyrosine phosphatase 1 (PTPMT1, Q8WUK0); Cardiolipin synthase (CRLS1, Q9UJA2); Glycerol-3-phosphate acyltransferase

Genes in the diagram
GPAM

Metabolites
CDP-DG(22:5(4Z,7Z,10Z,13Z,16Z)/18:2(9Z,12Z)); Coenzyme A; Cytidine monophosphate; Cytidine triphosphate; Dihydroxyacetone phosphate; Glycerol 3-phosphate; Hydrogen Ion; LysoPA(18:4(6Z,9Z,12Z,15Z)/0:0); NAD; NADH; PA(18:4(6Z,9Z,12Z,15Z)/16:1(9Z)); Palmitoleyl-CoA; PG(16:0/16:0); Phosphate; Pyrophosphate; Stearidonoyl-CoA; Water

Summary
Cardiolipin (CL) is an important component of the inner mitochondrial membrane where it constitutes about 20% of the total lipid composition. It is essential for the optimal function of numerous enzymes that are involved in mitochondrial energy metabolism (Wikipedia). Cardiolipin biosynthesis occurs mainly in the mitochondria, but there also exists an alternative synthesis route for CDP-diacylglycerol that takes place in the endoplasmic reticulum. This second route may supplement this pathway. All membrane-localized enzymes are coloured dark green in the image. First, dihydroxyacetone phosphate (or glycerone phosphate) from glycolysis is used by the cytosolic enzyme glycerol-3-phosphate dehydrogenase [NAD(+)] to synthesize sn-glycerol 3-phosphate. Second, the mitochondrial outer membrane enzyme glycerol-3-phosphate acyltransferase esterifies an acyl-group to the sn-1 position of sn-glycerol 3-phosphate to form 1-acyl-sn-glycerol 3-phosphate (lysophosphatidic acid or LPA). Third, the enzyme 1-acyl-sn-glycerol-3-phosphate acyltransferase converts LPA into phosphatidic acid (PA or 1,2-diacyl-sn-glycerol 3-phosphate) by esterifying an acyl-group to the sn-2 position of the glycerol backbone. PA is then transferred to the inner mitochondrial membrane to continue cardiolipin synthesis. Fourth, magnesium-dependent phosphatidate cytidylyltransferase catalyzes the conversion of PA into CDP-diacylglycerol. Fifth, CDP-diacylglycerol--glycerol-3-phosphate 3-phosphatidyltransferase synthesizes phosphatidylglycerophosphate (PGP). Sixth, phosphatidylglycerophosphatase and protein-tyrosine phosphatase dephosphorylates PGP to form phosphatidylglycerol (PG). Last, cardiolipin synthase catalyzes the synthesis of cardiolipin by transferring a phosphatidyl group from a second CDP-diacylglycerol to PG. It requires a divalent metal cation cofactor.

References
PMID 16678169, PMID 21173190, PMID 22409430, PMID 18238778, PMID 16460752, PMID 24549054, PMID 7772607, PMID 14702039, PMID 17974005